Peptidoglycan biosynthesis - Gordonia sp. JH63
KEGG pathway goj00550
Organism: Gordonia sp. JH63 (Prokaryotes > Bacteria > Actinomycetota > Gordonia)
Derived from the reference map by orthology, which does not show that the pathway is active here.
Class: Metabolism > Glycan biosynthesis and metabolism

Reactions
UDP-N-acetyl-alpha-D-glucosamine => UDP-N-acetyl-3-(1-carboxyvinyl)-D-glucosamine. Phosphoenolpyruvate + UDP-N-acetyl-alpha-D-glucosamine <=> UDP-N-acetyl-3-(1-carboxyvinyl)-D-glucosamine + Orthophosphate (R00660, EC 2.5.1.7). Catalysed by UDP-N-acetylglucosamine 1-carboxyvinyltransferase: murA (GR168_09095).
UDP-N-acetyl-3-(1-carboxyvinyl)-D-glucosamine => UDP-N-acetylmuramate. UDP-N-acetylmuramate + NAD+ <=> UDP-N-acetyl-3-(1-carboxyvinyl)-D-glucosamine + NADH + H+ (R03191, EC 1.3.1.98). Catalysed by UDP-N-acetylmuramate dehydrogenase: GR168_03625.
UDP-N-acetylmuramate => UDP-N-acetylmuramoyl-L-alanine. ATP + UDP-N-acetylmuramate + L-Alanine <=> ADP + Orthophosphate + UDP-N-acetylmuramoyl-L-alanine (R03193, EC 6.3.2.8). Catalysed by UDP-N-acetylmuramate--alanine ligase: GR168_14480.
UDP-N-acetylmuramoyl-L-alanine => UDP-N-acetylmuramoyl-L-alanyl-D-glutamate. ATP + UDP-N-acetylmuramoyl-L-alanine + D-Glutamate <=> ADP + Orthophosphate + UDP-N-acetylmuramoyl-L-alanyl-D-glutamate (R02783, EC 6.3.2.9). Catalysed by UDP-N-acetylmuramoylalanine--D-glutamate ligase: murD (GR168_14495).
UDP-N-acetylmuramoyl-L-alanyl-gamma-D-glutamyl-L-lysine + D-Alanyl-D-alanine => UDPMurNAc(oyl-L-Ala-D-gamma-Glu-L-Lys-D-Ala-D-Ala). ATP + UDP-N-acetylmuramoyl-L-alanyl-gamma-D-glutamyl-L-lysine + D-Alanyl-D-alanine <=> ADP + Orthophosphate + UDPMurNAc(oyl-L-Ala-D-gamma-Glu-L-Lys-D-Ala-D-Ala) (R04573, EC 6.3.2.10). Catalysed by UDP-N-acetylmuramoyl-tripeptide--D-alanyl-D-alanine ligase: murF (GR168_02125).
UDPMurNAc(oyl-L-Ala-D-gamma-Glu-L-Lys-D-Ala-D-Ala) + di-trans,poly-cis-Undecaprenyl phosphate => MurAc(oyl-L-Ala-D-gamma-Glu-L-Lys-D-Ala-D-Ala)-diphospho-undecaprenol. UDPMurNAc(oyl-L-Ala-D-gamma-Glu-L-Lys-D-Ala-D-Ala) + di-trans,poly-cis-Undecaprenyl phosphate <=> UMP + MurAc(oyl-L-Ala-D-gamma-Glu-L-Lys-D-Ala-D-Ala)-diphospho-undecaprenol (R05629, EC 2.7.8.13). Catalysed by phospho-N-acetylmuramoyl-pentapeptide-transferase: GR168_14500.
MurAc(oyl-L-Ala-D-gamma-Glu-L-Lys-D-Ala-D-Ala)-diphospho-undecaprenol => Undecaprenyl-diphospho-N-acetylmuramoyl-(N-acetylglucosamine)-L-alanyl-gamma-D-glutamyl-L-lysyl-D-alanyl-D-alanine. MurAc(oyl-L-Ala-D-gamma-Glu-L-Lys-D-Ala-D-Ala)-diphospho-undecaprenol + UDP-N-acetyl-alpha-D-glucosamine <=> Undecaprenyl-diphospho-N-acetylmuramoyl-(N-acetylglucosamine)-L-alanyl-gamma-D-glutamyl-L-lysyl-D-alanyl-D-alanine + UDP (R05662, EC 2.4.1.227). Catalysed by UDP-N-acetylglucosamine--N-acetylmuramyl-(pentapeptide) pyrophosphoryl-undecaprenol N-acetylglucosamine transferase: murG (GR168_14485).
Undecaprenyl-diphospho-N-acetylmuramoyl-(N-acetylglucosamine)-L-alanyl-gamma-D-glutamyl-L-lysyl-D-alanyl-D-alanine => Undecaprenyl-diphospho-N-acetylmuramoyl-(N-acetylglucosamine)-L-alanyl-D-isoglutaminyl-L-lysyl-D-alanyl-D-alanine. ATP + Undecaprenyl-diphospho-N-acetylmuramoyl-(N-acetylglucosamine)-L-alanyl-gamma-D-glutamyl-L-lysyl-D-alanyl-D-alanine + Ammonia <=> ADP + Orthophosphate + Undecaprenyl-diphospho-N-acetylmuramoyl-(N-acetylglucosamine)-L-alanyl-D-isoglutaminyl-L-lysyl-D-alanyl-D-alanine (R05030, EC 6.3.5.13). Catalysed by lipid II isoglutaminyl synthase (glutamine-hydrolysing): GR168_02290; lipid II isoglutaminyl synthase (glutamine-hydrolysing): GR168_02295.
UDP-N-acetylmuramoyl-L-alanyl-D-glutamate => UDP-N-acetylmuramoyl-L-alanyl-gamma-D-glutamyl-meso-2,6-diaminopimelate. ATP + UDP-N-acetylmuramoyl-L-alanyl-D-glutamate + meso-2,6-Diaminoheptanedioate <=> ADP + Orthophosphate + UDP-N-acetylmuramoyl-L-alanyl-gamma-D-glutamyl-meso-2,6-diaminopimelate (R02788, EC 6.3.2.13). Catalysed by UDP-N-acetylmuramoyl-L-alanyl-D-glutamate--2,6-diaminopimelate ligase: GR168_14510, murE (GR168_19550).
UDP-N-acetylmuramoyl-L-alanyl-gamma-D-glutamyl-meso-2,6-diaminopimelate + D-Alanyl-D-alanine => UDP-N-acetylmuramoyl-L-alanyl-D-glutamyl-6-carboxy-L-lysyl-D-alanyl-D-alanine. ATP + UDP-N-acetylmuramoyl-L-alanyl-gamma-D-glutamyl-meso-2,6-diaminopimelate + D-Alanyl-D-alanine <=> ADP + Orthophosphate + UDP-N-acetylmuramoyl-L-alanyl-D-glutamyl-6-carboxy-L-lysyl-D-alanyl-D-alanine (R04617, EC 6.3.2.10). Catalysed by UDP-N-acetylmuramoyl-tripeptide--D-alanyl-D-alanine ligase: murF.
UDP-N-acetylmuramoyl-L-alanyl-D-glutamyl-6-carboxy-L-lysyl-D-alanyl-D-alanine + di-trans,poly-cis-Undecaprenyl phosphate => Undecaprenyl-diphospho-N-acetylmuramoyl-L-alanyl-D-glutamyl-meso-2,6-diaminopimeloyl-D-alanyl-D-alanine. UDP-N-acetylmuramoyl-L-alanyl-D-glutamyl-6-carboxy-L-lysyl-D-alanyl-D-alanine + di-trans,poly-cis-Undecaprenyl phosphate <=> UMP + Undecaprenyl-diphospho-N-acetylmuramoyl-L-alanyl-D-glutamyl-meso-2,6-diaminopimeloyl-D-alanyl-D-alanine (R05630, EC 2.7.8.13). Catalysed by phospho-N-acetylmuramoyl-pentapeptide-transferase: GR168_14500.
Undecaprenyl-diphospho-N-acetylmuramoyl-L-alanyl-D-glutamyl-meso-2,6-diaminopimeloyl-D-alanyl-D-alanine => Undecaprenyl-diphospho-N-acetylmuramoyl-(N-acetylglucosamine)-L-alanyl-D-glutamyl-meso-2,6-diaminopimeloyl-D-alanyl-D-alanine. Undecaprenyl-diphospho-N-acetylmuramoyl-L-alanyl-D-glutamyl-meso-2,6-diaminopimeloyl-D-alanyl-D-alanine + UDP-N-acetyl-alpha-D-glucosamine <=> Undecaprenyl-diphospho-N-acetylmuramoyl-(N-acetylglucosamine)-L-alanyl-D-glutamyl-meso-2,6-diaminopimeloyl-D-alanyl-D-alanine + UDP (R05032, EC 2.4.1.227). Catalysed by UDP-N-acetylglucosamine--N-acetylmuramyl-(pentapeptide) pyrophosphoryl-undecaprenol N-acetylglucosamine transferase: murG.
UDP-N-acetyl-3-(1-carboxyvinyl)-D-glucosamine => UDP-N-acetylmuramate. UDP-N-acetylmuramate + NADP+ <=> UDP-N-acetyl-3-(1-carboxyvinyl)-D-glucosamine + NADPH + H+ (R03192, EC 1.3.1.98). Catalysed by UDP-N-acetylmuramate dehydrogenase: GR168_03625.
D-Alanine <=> D-Alanyl-D-alanine. ATP + 2 D-Alanine <=> ADP + Orthophosphate + D-Alanyl-D-alanine (R01150, EC 6.3.2.4). Catalysed by D-alanine-D-alanine ligase: GR168_02120.
trans,trans-Farnesyl diphosphate => di-trans,poly-cis-Undecaprenyl diphosphate. trans,trans-Farnesyl diphosphate + 8 Isopentenyl diphosphate <=> di-trans,poly-cis-Undecaprenyl diphosphate + 8 Diphosphate (R06447, EC 2.5.1.31). Catalysed by undecaprenyl diphosphate synthase: GR168_15180.
di-trans,poly-cis-Undecaprenyl diphosphate => di-trans,poly-cis-Undecaprenyl phosphate. di-trans,poly-cis-Undecaprenyl diphosphate + H2O <=> di-trans,poly-cis-Undecaprenyl phosphate + Orthophosphate (R05627, EC 3.6.1.27). Catalysed by undecaprenyl-diphosphatase: GR168_11555.

Other genes on the map
GR168_00175: FtsW/RodA/SpoVE family cell cycle protein [K03588; EC 2.4.99.28]
ftsW (GR168_14490): (GenBank) putative lipid II flippase FtsW [K03588; EC 2.4.99.28]
GR168_14515: cell division protein FtsI [K03587; EC 3.4.16.4]
GR168_00170: penicillin-binding protein 2 [K05364]
GR168_08180: D-alanyl-D-alanine carboxypeptidase [K07258; EC 3.4.16.4]
dacB (GR168_18950): (GenBank) D-alanyl-D-alanine carboxypeptidase/D-alanyl-D-alanine-endopeptidase [K07259; EC 3.4.16.4, 3.4.21.-]
GR168_12265: peptidase M15 [K07260; EC 3.4.17.14]
